One subsystem of Path2Models BMID000000142592, a genome-scale metabolic model of Leuconostoc carnosum (strain JB16): 11 reactions and 6 genes.
The model assigns no subsystems; reactions are grouped by the KEGG pathway of their KEGG reaction, so a group may be only a fragment of its pathway. Arrows are two-way because the pipeline did not curate directions.

- H(+) + CoA + (3S)-3-hydroxy-3-methylglutaryl-CoA(5-) ⇌ acetoacetyl-CoA(4-) + H2O + acetyl-CoA(4-) in the intracellular. acetyl-CoA:acetoacetyl-CoA C-acetyltransferase (thioester-hydrolysing, carboxymethyl-forming) (EC 2.3.3.10, 4.1.3.5), encoded by C270_03575.
- H2O + L-isoleucine zwitterion + dioxygen ⇌ NH4(+) + hydrogen peroxide + (S)-3-methyl-2-oxovalerate in the intracellular. L-Isoleucine:oxygen oxidoreductase (deaminating) (EC 1.4.3.2), encoded by C270_03365.
- 2-oxoglutarate + L-isoleucine zwitterion ⇌ (S)-3-methyl-2-oxovalerate + L-glutamate in the intracellular. L-Isoleucine:2-oxoglutarate aminotransferase (EC 2.6.1.42, 2.6.1.67), encoded by C270_03365.
- 2 H(+) + (S)-3-methyl-2-oxovalerate + Thiamine diphosphate ⇌ CO(2) + 2-Methyl-1-hydroxybutyl-TPP in the intracellular. R07603 (EC 1.2.4.4), encoded by C270_05890.
- H(+) + [Dihydrolipoyllysine-residue (2-methylpropanoyl)transferase] S-(2-methylbutanoyl)dihydrolipoyllysine + Thiamine diphosphate ⇌ 2-Methyl-1-hydroxybutyl-TPP + Enzyme N6-(lipoyl)lysine in the intracellular. R07604 (EC 1.2.4.4), encoded by C270_05890.
- H(+) + NADH(2-) + Enzyme N6-(lipoyl)lysine ⇌ dihydrolipoylprotein + NAD(+) in the intracellular. enzyme N6-(dihydrolipoyl)lysine:NAD+ oxidoreductase (EC 1.8.1.4), encoded by C270_05890 or C270_05895 or C270_05900 or C270_05905.
- dihydrolipoylprotein + 2-methylbutanoyl-CoA ⇌ CoA + [Dihydrolipoyllysine-residue (2-methylpropanoyl)transferase] S-(2-methylbutanoyl)dihydrolipoyllysine in the intracellular. (S)-2-methylbutanoyl-CoA:enzyme N6-(dihydrolipoyl)lysine S-(2-methylbutanoyl)transferase (EC 2.3.1.168), encoded by C270_05890.
- H(+) + NADH(2-) + NH4(+) + 4-methyl-2-oxopentanoate ⇌ L-leucine zwitterion + H2O + NAD(+) in the intracellular. L-leucine:NAD+ oxidoreductase (deaminating) (EC 1.4.1.9), encoded by C270_03365.
- 4-methyl-2-oxopentanoate + L-glutamate ⇌ L-leucine zwitterion + 2-oxoglutarate in the intracellular. L-Leucine:2-oxoglutarate aminotransferase (EC 2.6.1.42, 2.6.1.6, 2.6.1.67), encoded by C270_03365.
- 3-methyl-2-oxobutanoate + L-glutamate ⇌ L-valine zwitterion + 2-oxoglutarate in the intracellular. L-Valine:2-oxoglutarate aminotransferase (EC 2.6.1.42, 2.6.1.6), encoded by C270_03365.
- H(+) + NADH(2-) + NH4(+) + 3-methyl-2-oxobutanoate ⇌ L-valine zwitterion + H2O + NAD(+) in the intracellular. L-Valine:NAD+ oxidoreductase(deaminating) (EC 1.4.1.23, 1.4.1.9), encoded by C270_03365.

Subsystem: Valine, leucine and isoleucine degradation